lane122s000605_bin.2.o (franciscozorrilla/soil_auxo): Transport
Organism: an organism or community that the file does not name
79 reactions and 48 genes.
The model file names no subsystems; reactions are grouped by the subsystem or pathway that their identifiers have in BiGG, VMH, KEGG or MetaCyc, so a group may be only a fragment of its pathway.

reaction | equation | compartment | EC | gene rule | PMID
MNXR68734 | 4-Hydroxy-benzyl alcohol [extracellular space] <-> 4-Hydroxy-benzyl alcohol [cytosol] | several | - | - | -
Trans-4-Hydroxy-L-proline transport (transport mechanism unknown - evidence from biolog data) | Trans 4 Hydroxy L proline [extracellular space] <-> Trans 4 Hydroxy L proline [cytosol] | several | - | - | -
5 Methylthio D ribose transport inout via proton symport | 5-Methylthio-D-ribose [extracellular space] + H+ [extracellular space] -> 5-Methylthio-D-ribose [cytosol] + H+ [cytosol] | several | - | - | -
N-Acetyl-D-glucosamine transport via PEP:Pyr PTS | N-Acetyl-D-glucosamine [extracellular space] + Phosphoenolpyruvate [cytosol] -> N-Acetyl-D-glucosamine 6-phosphate [cytosol] + Pyruvate [cytosol] | several | - | k141_387316_flag_1_multi_7_0000_len_12775_7 | -
Adenosine transport in via proton symport | Adenosine [extracellular space] + H+ [extracellular space] -> Adenosine [cytosol] + H+ [cytosol] | several | - | k141_458155_flag_1_multi_5_0000_len_6505_4 | -
L-alanine transport via ABC system | L-Alanine [extracellular space] + ATP [cytosol] + H2O [cytosol] -> ADP [cytosol] + L-Alanine [cytosol] + H+ [cytosol] + Phosphate [cytosol] | several | - | k141_323491_flag_1_multi_5_0000_len_3735_1 | -
ARBT6Pt | Arbutin 6-phosphate [extracellular space] <-> Arbutin 6-phosphate [cytosol] | several | - | - | -
Arbutin transport via PEPPyr PTS | Arbutin [extracellular space] + Phosphoenolpyruvate [cytosol] -> Arbutin 6-phosphate [cytosol] + Pyruvate [cytosol] | several | - | k141_387316_flag_1_multi_7_0000_len_12775_7 | -
Arsenite transport via diffusion (extracellular to cytoplasm) | Arsenite [cytosol] <-> Arsenite [extracellular space] | several | - | - | -
Butanesulfonate transport via ABC system | ATP [cytosol] + Butanesulfonate [extracellular space] + H2O [cytosol] -> ADP [cytosol] + Butanesulfonate [cytosol] + H+ [cytosol] + Phosphate [cytosol] | several | - | k141_159107_flag_1_multi_5_0000_len_7682_1 | -
Cadmium transport out via ABC system | ATP [cytosol] + Cadmium [cytosol] + H2O [cytosol] -> ADP [cytosol] + Cadmium [extracellular space] + H+ [cytosol] + Phosphate [cytosol] | several | 3.6.3.3, 3.6.3.46 | k141_430070_flag_1_multi_6_0000_len_2897_1 or k141_77599_flag_1_multi_4_0000_len_1871_1 | -
Methanethiol diffusion | Methanethiol [extracellular space] <-> Methanethiol [cytosol] | several | - | - | -
Cobalt transport via ABC system | ATP [cytosol] + Co2+ [extracellular space] + H2O [cytosol] -> ADP [cytosol] + Co2+ [cytosol] + H+ [cytosol] + Phosphate [cytosol] | several | - | k141_467108_flag_1_multi_7_0000_len_4978_3 or k141_86822_flag_1_multi_6_0000_len_8188_5 | -
Cytidine transport in via proton symport | Cytidine [extracellular space] + H+ [extracellular space] -> Cytidine [cytosol] + H+ [cytosol] | several | - | k141_458155_flag_1_multi_5_0000_len_6505_4 | -
Major Facilitator(MFS) TCDB:2.A.1.14.6 | Chloride [extracellular space] <-> Chloride [cytosol] | several | - | k141_282738_flag_1_multi_2_0000_len_1546_2 | -
Copper export via ATPase | ATP [cytosol] + Copper [cytosol] + H2O [cytosol] -> ADP [cytosol] + Copper [extracellular space] + H+ [cytosol] + Phosphate [cytosol] | several | 3.6.3.4 | k141_102801_flag_1_multi_6_0000_len_4975_4 | -
Dihydroxyacetone transport via facilitated diffusion | Dihydroxyacetone [extracellular space] <-> Dihydroxyacetone [cytosol] | several | - | - | -
5-Deoxy-D-ribose transport by diffusion | 5'-deoxyribose [cytosol] -> 5'-deoxyribose [extracellular space] | several | - | - | -
S-methyl-5-thio-D-ribose 1-phosphate transport via diffusion | 5-Methylthio-5-deoxy-D-ribulose 1-phosphate [cytosol] -> 5-Methylthio-5-deoxy-D-ribulose 1-phosphate [extracellular space] | several | - | - | -
Ethanolamine transport inout via proton symport | Ethanolamine [extracellular space] + H+ [extracellular space] -> Ethanolamine [cytosol] + H+ [cytosol] | several | - | k141_402176_flag_1_multi_7_9944_len_5891_4 | -
Ethanesulfonate transport via ABC system | ATP [cytosol] + Ethanesulfonate [extracellular space] + H2O [cytosol] -> ADP [cytosol] + Ethanesulfonate [cytosol] + H+ [cytosol] + Phosphate [cytosol] | several | - | k141_159107_flag_1_multi_5_0000_len_7682_1 | -
Iron (II) transport via ABC system | ATP [cytosol] + Fe2+ [extracellular space] + H2O [cytosol] -> ADP [cytosol] + Fe2+ [cytosol] + H+ [cytosol] + Phosphate [cytosol] | several | - | k141_121663_flag_1_multi_6_0000_len_2291_1 or k141_121663_flag_1_multi_6_0000_len_2291_2 or (k141_121663_flag_1_multi_6_0000_len_2291_1 and k141_121663_flag_1_multi_6_0000_len_2291_2) | -
Iron (III) transport via ABC system | ATP [cytosol] + Iron (Fe3+) [extracellular space] + H2O [cytosol] -> ADP [cytosol] + Iron (Fe3+) [cytosol] + H+ [cytosol] + Phosphate [cytosol] | several | 3.6.3.30 | - | -
D-fructose transport via PEP:Pyr PTS | D-Fructose [extracellular space] + Phosphoenolpyruvate [cytosol] -> D-Fructose 1-phosphate [cytosol] + Pyruvate [cytosol] | several | - | k141_387316_flag_1_multi_7_0000_len_12775_7 or (k141_144184_flag_1_multi_5_0000_len_1742_2 and k141_387316_flag_1_multi_7_0000_len_12775_7) | -
Fumarate reversible transport via symport | Fumarate [extracellular space] + H+ [extracellular space] -> Fumarate [cytosol] + H+ [cytosol] | several | - | k141_154046_flag_1_multi_4_9978_len_4636_2 | -
D-galactonate transport via proton symport, reversible | D-Galactonate [extracellular space] + H+ [extracellular space] -> D-Galactonate [cytosol] + H+ [cytosol] | several | - | k141_452520_flag_1_multi_6_0000_len_15405_12 | -
Galactarate transport in via proton symport | D Galactarate [extracellular space] + H+ [extracellular space] -> D Galactarate [cytosol] + H+ [cytosol] | several | - | k141_501624_flag_1_multi_5_0000_len_13820_4 | -
D-galacturonate transport via proton symport, reversible | D-Galacturonate [extracellular space] + H+ [extracellular space] -> D-Galacturonate [cytosol] + H+ [cytosol] | several | - | k141_12222_flag_1_multi_6_6490_len_3574_3 or k141_530460_flag_1_multi_6_0000_len_11692_4 | -
D-glucosamine transport via PEP:Pyr PTS | D-Glucosamine [extracellular space] + Phosphoenolpyruvate [cytosol] -> D-Glucosamine 6-phosphate [cytosol] + Pyruvate [cytosol] | several | - | k141_387316_flag_1_multi_7_0000_len_12775_7 | -
D gluconate transport via proton symport | D Gluconate [extracellular space] + H+ [extracellular space] -> D Gluconate [cytosol] + H+ [cytosol] | several | - | k141_309119_flag_1_multi_6_0000_len_5706_3 | -
D-glucuronate transport via proton symport, reversible | D-Glucuronate [extracellular space] + H+ [extracellular space] -> D-Glucuronate [cytosol] + H+ [cytosol] | several | - | k141_12222_flag_1_multi_6_6490_len_3574_3 or k141_530460_flag_1_multi_6_0000_len_11692_4 | -
D-glucose transport via PEP:Pyr PTS | D-Glucose [extracellular space] + Phosphoenolpyruvate [cytosol] -> D-Glucose 6-phosphate [cytosol] + Pyruvate [cytosol] | several | - | k141_387316_flag_1_multi_7_0000_len_12775_7 | -
L-glutamine transport via ABC system | ATP [cytosol] + L-Glutamine [extracellular space] + H2O [cytosol] -> ADP [cytosol] + L-Glutamine [cytosol] + H+ [cytosol] + Phosphate [cytosol] | several | 3.6.3.21 | k141_249689_flag_1_multi_7_0000_len_8893_6 | -
L glutamate transport via proton symport  reversible | L-Glutamate [extracellular space] + H+ [extracellular space] -> L-Glutamate [cytosol] + H+ [cytosol] | several | - | k141_154046_flag_1_multi_4_9978_len_4636_2 or k141_154046_flag_1_multi_4_9978_len_4636_3 | -
Na+/glutamate symport | L-Glutamate [extracellular space] + Sodium [extracellular space] -> L-Glutamate [cytosol] + Sodium [cytosol] | several | - | k141_154046_flag_1_multi_4_9978_len_4636_3 | -
Glycerol 3 phosphate transport in via proton symport | Glycerol 3-phosphate [extracellular space] + H+ [extracellular space] -> Glycerol 3-phosphate [cytosol] + H+ [cytosol] | several | - | k141_154774_flag_1_multi_3_0000_len_1556_1 | -
H2s transport (diffusion) | Hydrogen sulfide [cytosol] <-> Hydrogen sulfide [extracellular space] | several | - | none (spontaneous) | -
Hexanesulfonate transport via ABC system | ATP [cytosol] + H2O [cytosol] + Hexanesulfonate [extracellular space] -> ADP [cytosol] + H+ [cytosol] + Hexanesulfonate [cytosol] + Phosphate [cytosol] | several | - | k141_159107_flag_1_multi_5_0000_len_7682_1 | -
L-isoleucine transport via ABC system | ATP [cytosol] + H2O [cytosol] + L-Isoleucine [extracellular space] -> ADP [cytosol] + H+ [cytosol] + L-Isoleucine [cytosol] + Phosphate [cytosol] | several | - | k141_323491_flag_1_multi_5_0000_len_3735_1 | -
Isethionate transport via ABC system | ATP [cytosol] + H2O [cytosol] + Isethionate [extracellular space] -> ADP [cytosol] + H+ [cytosol] + Isethionate [cytosol] + Phosphate [cytosol] | several | - | k141_159107_flag_1_multi_5_0000_len_7682_1 | -
L-leucine transport via ABC system | ATP [cytosol] + H2O [cytosol] + L-Leucine [extracellular space] -> ADP [cytosol] + H+ [cytosol] + L-Leucine [cytosol] + Phosphate [cytosol] | several | - | k141_323491_flag_1_multi_5_0000_len_3735_1 | -
D-Malate transport (transport mechanism unknown - evidence from biolog data) | D-Malate [extracellular space] <-> D-Malate [cytosol] | several | - | - | -
L malate reversible transport via proton symport | H+ [extracellular space] + L-Malate [extracellular space] -> H+ [cytosol] + L-Malate [cytosol] | several | - | k141_154046_flag_1_multi_4_9978_len_4636_2 | -
D-mannose transport via PEP:Pyr PTS | D-Mannose [extracellular space] + Phosphoenolpyruvate [cytosol] -> D-Mannose 6-phosphate [cytosol] + Pyruvate [cytosol] | several | - | k141_387316_flag_1_multi_7_0000_len_12775_7 | -
Melibiose transport (transport mechanism unknown - evidence from biolog data) | Melibiose [extracellular space] <-> Melibiose [cytosol] | several | - | - | -
D-methionine transport via ABC system | ATP [cytosol] + H2O [cytosol] + D-Methionine [extracellular space] -> ADP [cytosol] + H+ [cytosol] + D-Methionine [cytosol] + Phosphate [cytosol] | several | - | k141_272616_flag_0_multi_5_9974_len_22798_1 or k141_91643_flag_1_multi_6_0000_len_7723_2 | -
L-methionine transport via ABC system | ATP [cytosol] + H2O [cytosol] + L-Methionine [extracellular space] -> ADP [cytosol] + H+ [cytosol] + L-Methionine [cytosol] + Phosphate [cytosol] | several | - | k141_272616_flag_0_multi_5_9974_len_22798_1 or k141_91643_flag_1_multi_6_0000_len_7723_2 | -
Magnesium transport in/out via permease (no H+) | Magnesium [cytosol] <-> Magnesium [extracellular space] | several | - | k141_264826_flag_1_multi_6_0000_len_4629_2 or k141_508668_flag_1_multi_5_0000_len_3239_2 | -
Mannitol transport via PEP:Pyr PTS | D-Mannitol [extracellular space] + Phosphoenolpyruvate [cytosol] -> D-Mannitol 1-phosphate [cytosol] + Pyruvate [cytosol] | several | - | k141_387316_flag_1_multi_7_0000_len_12775_7 | -
Manganese transport via ABC system | ATP [cytosol] + H2O [cytosol] + Manganese [extracellular space] -> ADP [cytosol] + H+ [cytosol] + Manganese [cytosol] + Phosphate [cytosol] | several | 3.6.3.35 | k141_92078_flag_1_multi_7_0000_len_4230_2 and k141_92078_flag_1_multi_7_0000_len_4230_3 and k141_92078_flag_1_multi_7_0000_len_4230_4 | -
Molybdate transport via ABC system | ATP [cytosol] + H2O [cytosol] + Molybdate [extracellular space] -> ADP [cytosol] + H+ [cytosol] + Molybdate [cytosol] + Phosphate [cytosol] | several | 3.6.3.29 | k141_478916_flag_0_multi_6_9885_len_18673_17 or k141_77369_flag_1_multi_5_9960_len_14985_16 or (k141_460704_flag_1_multi_5_9257_len_7735_3 and k141_77369_flag_1_multi_5_9960_len_14985_16) or (k141_460704_flag_1_multi_5_9257_len_7735_4 and k141_77369_flag_1_multi_5_9960_len_14985_16) or (k141_460704_flag_1_multi_5_9257_len_7735_3 and k141_460704_flag_1_multi_5_9257_len_7735_4 and k141_460704_flag_1_multi_5_9257_len_7735_5) or (k141_460704_flag_1_multi_5_9257_len_7735_3 and k141_460704_flag_1_multi_5_9257_len_7735_4 and k141_77369_flag_1_multi_5_9960_len_14985_16) | -
Methanesulfonate transport via ABC system | ATP [cytosol] + H2O [cytosol] + Methanesulfonate [extracellular space] -> ADP [cytosol] + H+ [cytosol] + Methanesulfonate [cytosol] + Phosphate [cytosol] | several | - | k141_159107_flag_1_multi_5_0000_len_7682_1 | -
Nickel transport via ABC system | ATP [cytosol] + H2O [cytosol] + Nickel [extracellular space] -> ADP [cytosol] + H+ [cytosol] + Nickel [cytosol] + Phosphate [cytosol] | several | 3.6.3.24 | k141_91643_flag_1_multi_6_0000_len_7723_2 | -
Nitrate transport in via proton symport | H+ [extracellular space] + Nitrate [extracellular space] -> H+ [cytosol] + Nitrate [cytosol] | several | - | k141_474848_flag_1_multi_6_0000_len_12928_2 | -
Phosphate transport via ABC system | ATP [cytosol] + H2O [cytosol] + Phosphate [extracellular space] -> ADP [cytosol] + H+ [cytosol] + 2 Phosphate [cytosol] | several | 3.6.3.27 | k141_508843_flag_0_multi_6_9938_len_11710_4 or (k141_433435_flag_1_multi_2_0000_len_1622_1 and k141_508843_flag_0_multi_6_9938_len_11710_4) | -
Propanoyl phosphate transport (transport mechanism unknown - evidence from biolog data) | Propanoyl phosphate [extracellular space] <-> Propanoyl phosphate [cytosol] | several | - | - | -
L-proline transport via ABC system | ATP [cytosol] + H2O [cytosol] + L-Proline [extracellular space] -> ADP [cytosol] + H+ [cytosol] + Phosphate [cytosol] + L-Proline [cytosol] | several | - | k141_272616_flag_0_multi_5_9974_len_22798_1 | -
Putrescine transport via ABC system | ATP [cytosol] + H2O [cytosol] + Putrescine [extracellular space] -> ADP [cytosol] + H+ [cytosol] + Phosphate [cytosol] + Putrescine [cytosol] | several | 3.6.3.31 | k141_460704_flag_1_multi_5_9257_len_7735_3 | -
L-Rhamnose transport (transport mechanism unknown - evidence from biolog data) | L-Rhamnose [extracellular space] <-> L-Rhamnose [cytosol] | several | - | - | -
Sulfate transport in via proton symport | H+ [extracellular space] + Sulfate [extracellular space] -> H+ [cytosol] + Sulfate [cytosol] | several | - | k141_149406_flag_1_multi_8_0000_len_15973_10 | -
Spermidine transport via ABC system | ATP [cytosol] + H2O [cytosol] + Spermidine [extracellular space] -> ADP [cytosol] + H+ [cytosol] + Phosphate [cytosol] + Spermidine [cytosol] | several | 3.6.3.31 | k141_460704_flag_1_multi_5_9257_len_7735_3 | -
Sucrose transport via PEP:Pyr PTS | Phosphoenolpyruvate [cytosol] + Sucrose [extracellular space] -> Pyruvate [cytosol] + Sucrose 6-phosphate [cytosol] | several | - | k141_387316_flag_1_multi_7_0000_len_12775_7 | -
Sulfoacetate transport via ABC system | ATP [cytosol] + H2O [cytosol] + Sulfoacetate [extracellular space] -> ADP [cytosol] + H+ [cytosol] + Phosphate [cytosol] + Sulfoacetate [cytosol] | several | - | k141_159107_flag_1_multi_5_0000_len_7682_1 | -
Sulfate transport via ABC system | ATP [cytosol] + H2O [cytosol] + Sulfate [extracellular space] -> ADP [cytosol] + H+ [cytosol] + Phosphate [cytosol] + Sulfate [cytosol] | several | 3.6.3.25 | k141_77369_flag_1_multi_5_9960_len_14985_16 or (k141_460704_flag_1_multi_5_9257_len_7735_3 and k141_77369_flag_1_multi_5_9960_len_14985_16) or (k141_460704_flag_1_multi_5_9257_len_7735_4 and k141_77369_flag_1_multi_5_9960_len_14985_16) or (k141_460704_flag_1_multi_5_9257_len_7735_3 and k141_460704_flag_1_multi_5_9257_len_7735_4 and k141_77369_flag_1_multi_5_9960_len_14985_16) | -
Sulfur diffusion | Sulfur [extracellular space] <-> Sulfur [cytosol] | several | - | none (spontaneous) | -
Tartrate/succinate antiporter | Succinate [cytosol] + L-tartrate [extracellular space] <-> Succinate [extracellular space] + L-tartrate [cytosol] | several | - | - | -
Taurine transport via ABC system | ATP [cytosol] + H2O [cytosol] + Taurine [extracellular space] -> ADP [cytosol] + H+ [cytosol] + Phosphate [cytosol] + Taurine [cytosol] | several | 3.6.3.36 | k141_159107_flag_1_multi_5_0000_len_7682_1 | -
Thymidine transport in via proton symport | H+ [extracellular space] + Thymidine [extracellular space] -> H+ [cytosol] + Thymidine [cytosol] | several | - | k141_458155_flag_1_multi_5_0000_len_6505_4 | -
Trehalose transport via PEP:Pyr PTS | Phosphoenolpyruvate [cytosol] + Trehalose [extracellular space] -> Pyruvate [cytosol] + Alpha,alpha'-Trehalose 6-phosphate [cytosol] | several | 2.7.1.69 | k141_387316_flag_1_multi_7_0000_len_12775_7 | -
Thiosulfate transport via ABC system | ATP [cytosol] + H2O [cytosol] + Thiosulfate [extracellular space] -> ADP [cytosol] + H+ [cytosol] + Phosphate [cytosol] + Thiosulfate [cytosol] | several | 3.6.3.25 | k141_77369_flag_1_multi_5_9960_len_14985_16 or (k141_460704_flag_1_multi_5_9257_len_7735_3 and k141_77369_flag_1_multi_5_9960_len_14985_16) or (k141_460704_flag_1_multi_5_9257_len_7735_4 and k141_77369_flag_1_multi_5_9960_len_14985_16) or (k141_460704_flag_1_multi_5_9257_len_7735_3 and k141_460704_flag_1_multi_5_9257_len_7735_4 and k141_77369_flag_1_multi_5_9960_len_14985_16) | -
L-valine transport via ABC system | ATP [cytosol] + H2O [cytosol] + L-Valine [extracellular space] -> ADP [cytosol] + H+ [cytosol] + Phosphate [cytosol] + L-Valine [cytosol] | several | - | k141_323491_flag_1_multi_5_0000_len_3735_1 | -
D-xylose transport via ABC system | ATP [cytosol] + H2O [cytosol] + D-Xylose [extracellular space] -> ADP [cytosol] + H+ [cytosol] + Phosphate [cytosol] + D-Xylose [cytosol] | several | - | k141_412723_flag_1_multi_5_0000_len_10514_6 | -
Zinc transport via ABC system | ATP [cytosol] + H2O [cytosol] + Zinc [extracellular space] -> ADP [cytosol] + H+ [cytosol] + Phosphate [cytosol] + Zinc [cytosol] | several | 3.6.3.5 | k141_108188_flag_1_multi_6_0000_len_13355_11 or k141_108188_flag_1_multi_6_0000_len_13355_12 or (k141_108188_flag_1_multi_6_0000_len_13355_11 and k141_467108_flag_1_multi_7_0000_len_4978_3) | -
Acetoin transport via ABC system | R Acetoin [extracellular space] + ATP [cytosol] + H2O [cytosol] -> R Acetoin [cytosol] + ADP [cytosol] + H+ [cytosol] + Phosphate [cytosol] | several | - | k141_22977_flag_1_multi_6_0000_len_28536_6 and k141_479110_flag_1_multi_5_0000_len_6006_3 and k141_8776_flag_1_multi_6_0000_len_10567_3 | -
Acetoin efflux  via ABC system | R Acetoin [cytosol] + ATP [cytosol] + H2O [cytosol] -> R Acetoin [extracellular space] + ADP [cytosol] + H+ [cytosol] + Phosphate [cytosol] | several | - | k141_22977_flag_1_multi_6_0000_len_28536_6 and k141_479110_flag_1_multi_5_0000_len_6006_3 and k141_8776_flag_1_multi_6_0000_len_10567_3 | -
Calcium transport inout via proton antiporter | Calcium [cytosol] + H+ [extracellular space] -> Calcium [extracellular space] + H+ [cytosol] | several | - | k141_208095_flag_1_multi_7_0000_len_15857_14 | -
Citrate transport in via Ca complex | Calcium [extracellular space] + Citrate [extracellular space] + H+ [extracellular space] -> Calcium [cytosol] + Citrate [cytosol] + H+ [cytosol] | several | - | k141_370388_flag_1_multi_5_0000_len_6286_4 | -
Choline transport via ABC system | ATP [cytosol] + Choline [extracellular space] + H2O [cytosol] -> ADP [cytosol] + Choline [cytosol] + H+ [cytosol] + Phosphate [cytosol] | several | - | k141_522857_flag_1_multi_7_0000_len_6312_4 | -
T00114b | ATP [cytosol] + Choline [cytosol] + H2O [cytosol] -> ADP [cytosol] + Choline [extracellular space] + H+ [cytosol] + Phosphate [cytosol] | several | - | - | -

Genes: k141_387316_flag_1_multi_7_0000_len_12775_7, k141_22977_flag_1_multi_6_0000_len_28536_6, k141_479110_flag_1_multi_5_0000_len_6006_3, k141_8776_flag_1_multi_6_0000_len_10567_3, k141_458155_flag_1_multi_5_0000_len_6505_4, k141_323491_flag_1_multi_5_0000_len_3735_1, k141_159107_flag_1_multi_5_0000_len_7682_1, k141_208095_flag_1_multi_7_0000_len_15857_14, k141_430070_flag_1_multi_6_0000_len_2897_1, k141_77599_flag_1_multi_4_0000_len_1871_1, k141_522857_flag_1_multi_7_0000_len_6312_4, k141_370388_flag_1_multi_5_0000_len_6286_4, k141_467108_flag_1_multi_7_0000_len_4978_3, k141_86822_flag_1_multi_6_0000_len_8188_5, k141_282738_flag_1_multi_2_0000_len_1546_2, k141_102801_flag_1_multi_6_0000_len_4975_4, k141_402176_flag_1_multi_7_9944_len_5891_4, k141_121663_flag_1_multi_6_0000_len_2291_1, k141_121663_flag_1_multi_6_0000_len_2291_2, k141_144184_flag_1_multi_5_0000_len_1742_2, k141_154046_flag_1_multi_4_9978_len_4636_2, k141_452520_flag_1_multi_6_0000_len_15405_12, k141_501624_flag_1_multi_5_0000_len_13820_4, k141_12222_flag_1_multi_6_6490_len_3574_3, k141_530460_flag_1_multi_6_0000_len_11692_4, k141_309119_flag_1_multi_6_0000_len_5706_3, k141_249689_flag_1_multi_7_0000_len_8893_6, k141_154046_flag_1_multi_4_9978_len_4636_3, k141_154774_flag_1_multi_3_0000_len_1556_1, k141_272616_flag_0_multi_5_9974_len_22798_1, k141_91643_flag_1_multi_6_0000_len_7723_2, k141_264826_flag_1_multi_6_0000_len_4629_2, k141_508668_flag_1_multi_5_0000_len_3239_2, k141_92078_flag_1_multi_7_0000_len_4230_2, k141_92078_flag_1_multi_7_0000_len_4230_3, k141_92078_flag_1_multi_7_0000_len_4230_4, k141_478916_flag_0_multi_6_9885_len_18673_17, k141_77369_flag_1_multi_5_9960_len_14985_16, k141_460704_flag_1_multi_5_9257_len_7735_3, k141_460704_flag_1_multi_5_9257_len_7735_4, k141_460704_flag_1_multi_5_9257_len_7735_5, k141_474848_flag_1_multi_6_0000_len_12928_2, k141_508843_flag_0_multi_6_9938_len_11710_4, k141_433435_flag_1_multi_2_0000_len_1622_1, k141_149406_flag_1_multi_8_0000_len_15973_10, k141_412723_flag_1_multi_5_0000_len_10514_6, k141_108188_flag_1_multi_6_0000_len_13355_11, k141_108188_flag_1_multi_6_0000_len_13355_12